One subsystem of SRR9205827.asm1 (Gibbons-Lab/2021_microbiome_course_data), a genome-scale metabolic model of an organism or community that the file does not name: 8 reactions and 3 genes.
The model file names no subsystems; reactions are grouped by the subsystem or pathway that their identifiers have in BiGG, VMH, KEGG or MetaCyc, so a group may be only a fragment of its pathway.

1. Carboxymycobactin secretion  to periplasm
   Carboxymycobactin T (R=8 carbon, final carbon is carboxyl group) [cytosol] + H+ [periplasm] => Carboxymycobactin T (R=8 carbon, final carbon is carboxyl group) [periplasm] + H+ [cytosol]

2. Carboxymycobactin secretion  to extracellular
   Carboxymycobactin T (R=8 carbon, final carbon is carboxyl group) [periplasm] + H+ [periplasm] => Carboxymycobactin T (R=8 carbon, final carbon is carboxyl group) [extracellular space] + H+ [cytosol]

3. Iron transport from ferric dicitrate via ABC system  periplasm
   ATP [cytosol] + Fe(III)dicitrate [periplasm] + H2O [cytosol] => ADP [cytosol] + Fe(III)dicitrate [cytosol] + H+ [cytosol] + Phosphate [cytosol]
   Genes: k141_133_14 and k141_42_59

4. Ferric dicitrate chelation
   2 Citrate + Iron (Fe3+) <=> Fe(III)dicitrate  (cytosol)
   Genes: none (spontaneous)

5. Ferrypioverdine  Pputida specific  Ton dependent transport
   Ferrypyoverdine P putida KT2440 specific [extracellular space] + H+ [periplasm] => Ferrypyoverdine P putida KT2440 specific [periplasm] + H+ [cytosol]

6. Ferrypyoverdine  dissociation reduction  Pputida specific
   2 Ferrypyoverdine P putida KT2440 specific + Reduced pyrroloquinoline-quinone <=> 2 Fe2+ + 2 H+ + Pyrroloquinoline-quinone + 2 Pyoverdine P putida specific  (periplasm)

7. Pyoverdine export system
   ATP [cytosol] + H2O [cytosol] + Pyoverdine P putida specific [periplasm] => ADP [cytosol] + H+ [cytosol] + Phosphate [cytosol] + Pyoverdine P putida specific [extracellular space]
   Genes: k141_114_340

8. Ferripyoverdine complex formation  P putida KT2440 specific
   Iron (Fe3+) + Pyoverdine P putida specific <=> Ferrypyoverdine P putida KT2440 specific  (extracellular space)
   Genes: none (spontaneous)

Subsystem: Iron uptake and metabolism